1382926.3 (emmamglass/Bacterial_Pathogens_GENRE_Database): Porphyrin and chlorophyll metabolism
Organism: Helicobacter pylori oki828
21 reactions and 21 genes.
The model file names no subsystems; reactions are grouped by the subsystem or pathway that their identifiers have in BiGG, VMH, KEGG or MetaCyc, so a group may be only a fragment of its pathway.
Gene identifiers with a prefix, such as pbq:C3V37_02295, appear to be sequence matches in KEGG and can belong to other species.

reaction | equation | compartment | EC | gene rule | PMID
rxn07588_c: rxn07588 | S-Adenosyl-L-methionine + Cobalt-precorrin 6B <-> Cobalt-precorrin 7 + S-Adenosyl-homocysteine + H+ | cytosol | 2.1.1.-, 2.1.1.132 | pbq:C3V37_02295 | -
rxn07587_c: S-Adenosyl-L-Methionine:Cobalt-Precorrin-5B (C1)-Methyltransferase | Cobalt-precorrin 5B + S-Adenosyl-L-methionine <-> Cobalt-precorrin 6 + S-Adenosyl-homocysteine + H+ | cytosol | 2.1.1.195 | fpra:CG447_11805 or pth:PTH_0951 | -
rxn11665_c: rxn11665 | Mg-Protoporphyrin IX 13-monomethyl ester + H2O + A <-> 13(1)-Hydroxy-Mg-protoporphyrin IX 13-monomethyl ester + AH2 | cytosol | - | mxa:MXAN_4597 or eac:EAL2_c06740 | -
rxn11666_c: rxn11666 | 13(1)-Hydroxy-Mg-protoporphyrin IX 13-monomethyl ester + A <-> 13(1)-Oxo-Mg-protoporphyrin IX 13-monomethyl ester + AH2 | cytosol | - | mxa:MXAN_4597 or eac:EAL2_c06740 | -
rxn11667_c: rxn11667 | 13(1)-Oxo-Mg-protoporphyrin IX 13-monomethyl ester + A <-> Divinylprotochlorophyllide + AH2 | cytosol | - | mxa:MXAN_4597 or eac:EAL2_c06740 | -
rxn31826_c: Ferroxidase, Iron Ii:Oxygen Oxidoreductase | 4 Fe2+ + O2 + 4 H+ <-> 4 fe3 + 2 H2O | cytosol | 1.16.3.1 | saci:Sinac_7157 | -
rxn04160_c: Atp-Dependent Ferredoxin:Protochlorophyllide-A 7,8-Oxidoreductase | Protochlorophyllide + H2O + ATP + H+ <-> Chlorophyllide + ADP + Phosphate | cytosol | 1.18.-.-, 1.3.7.7 | bro:BRAD285_5759 | -
rxn37661_c: Anaerobic Cobalt Chelatase | Co2+ + Sirohydrochlorin <-> Cobalt-precorrin 2 + 2 H+ | cytosol | 4.99.1.3 | kal:KALB_1452 | -
rxn35415_c: RXN-10642 | UroporphyrinogenI + 4 H+ -> CoproporphyrinogenI + 4 CO2 | cytosol | 4.1.1.37 | hpyh:HPOKI828_03085 | -
rxn38087_c: CobT | Dimethylbenzimidazole + Nicotinate ribonucleotide <-> alpha-Ribazole 5'-phosphate + H+ + Niacin | cytosol | 2.4.2.21 | bpsa:BBU_1201 | -
rxn32318_c: Coproporphyrinogen-Iii:S-Adenosyl-L-Methionine Oxidoreductase(Decarboxylating) | 2 S-Adenosyl-L-methionine + CoproporphyrinogenIII <-> 2 CO2 + 2 L-Methionine + ProtoporphyrinogenIX + 2 5'-Deoxyadenosine | cytosol | 1.3.98.3, 1.3.99.22 | hpyh:HPOKI828_03390 or heb:U063_0121 | -
rxn02304_c: Protoporphyrinogen-IX:oxygen oxidoreductase | 3 O2 + 2 ProtoporphyrinogenIX <-> 6 H2O + 2 Protoporphyrin | cytosol | 1.3.3.4 | - | -
rxn38539_c: Magnesium-protoporphyrin IX chelatase | Mg + Protoporphyrin + H2O + ATP <-> Mg-protoporphyrin IX + ADP + Phosphate + 3 H+ | cytosol | 6.6.1.1 | abri:DFR85_08545 | -
rxn30378_c: FCLT | Protoporphyrin + Fe2+ <-> Heme + 2 H+ | cytosol | 4.99.1.1 | hpyg:HPOKI673_05345 | -
rxn28081_c: 5-Aminolevulinate hydro-lyase(adding 5-aminolevulinate and | 2 5-Aminolevulinate -> Porphobilinogen + 2 H2O + H+ | cytosol | 4.2.1.24 | hpye:HPOKI154_00895 | -
rxn30743_c: (4-[2-carboxyethyl]-3-[carboxymethyl]pyrrol-2-yl)methyltransferase (hydrolysing) | H2O + 4 Porphobilinogen -> 4 NH3 + Hydroxymethylbilane | cytosol | 2.5.1.61, 4.3.1.8 | hpyh:HPOKI828_01290 | -
rxn31104_c: Hydroxymethylbilane hydro-lyase(cyclizing) | Hydroxymethylbilane <-> UroporphyrinogenIII + H2O | cytosol | 4.2.1.75 | hpyh:HPOKI828_06165 | -
rxn27432_c: Uroporphyrinogen Iii Decarboxylase | 4 H+ + UroporphyrinogenIII -> 4 CO2 + CoproporphyrinogenIII | cytosol | 4.1.1.37 | hpyh:HPOKI828_03085 | -
rxn32128_c: L-Glutamate-Semialdehyde: Nadp+ Oxidoreductase(L-Glutamyl-Trna(Glu)-Forming) | L-Glutamyl-tRNA-Glu + NADPH + H+ <-> L-Glutamate1-semialdehyde + tRNA-Glu + NADP | cytosol | 1.2.1.70 | hpyh:HPOKI828_01300 | -
rxn38136_c: (S)-4-Amino-5-oxopentanoate 4,5-aminomutase | L-Glutamate1-semialdehyde <-> 5-Aminolevulinate | cytosol | 5.4.3.8 | hpyh:HPOKI828_01640 | -
rxn32256_c: Glutamate--Trna Ligase | ATP + L-Glutamate + tRNA-Glu <-> PPi + AMP + H+ + L-Glutamyl-tRNA-Glu | cytosol | 6.1.1.17, 6.1.1.24 | hpyh:HPOKI828_02365 or hpyh:HPOKI828_03280 | -